One subsystem of Clostridium_acetobutylicum_ATCC_824_SEED_model (yw595/SEED), a genome-scale metabolic model of Clostridium acetobutylicum ATCC 824: 4 reactions and 7 genes.

1. (S)-3-Hydroxybutanoyl-CoA:NADP+ oxidoreductase, EC 1.1.1.157
   NADP + (S)-3-Hydroxybutyryl-CoA <=> NADPH + H+ + Acetoacetyl-CoA  (cytosol)
   Genes: peg.2843

2. rxn02527, EC 1.1.1.-
   NADH + H+ + Butanal <=> NAD + n-Butanol  (cytosol)
   Genes: peg.3420 and peg.3421

3. (S)-3-Hydroxybutanoyl-CoA hydro-lyase, EC 4.2.1.17
   (S)-3-Hydroxybutyryl-CoA <=> H2O + Crotonyl-CoA  (cytosol)
   Genes: (peg.2160) or (peg.2164)

4. Acetyl-CoA:formate C-acetyltransferase, EC 2.3.1.54
   Acetyl-CoA + Formate <=> CoA + Pyruvate  (cytosol)
   Genes: peg.1145 and peg.1146

Subsystem: Butanol Biosynthesis